S38_minglc_871_04-11-2021 (andreas-wagner-uzh/community-assembly-2022): C5-Branched dibasic acid metabolism
Organism: an organism or community that the file does not name
4 reactions.
The model file names no subsystems; reactions are grouped by the subsystem or pathway that their identifiers have in BiGG, VMH, KEGG or MetaCyc, so a group may be only a fragment of its pathway.

- acon-C → CO2 + Itaconate in the cytosol. cis-Aconitate carboxy-lyase, no gene assigned.
- H2O + 4-Methylene-L-glutamine ⇌ NH3 + 4-Methylene-L-glutamate in the cytosol. 4-Methylene-L-glutamine amidohydrolase, no gene assigned.
- H2O + Mesaconyl-CoA → CoA + Mesaconate in the cytosol. rxn02624, no gene assigned.
- Succinyl-CoA + S-Citramalate ⇌ Succinate + L-Citramalyl-CoA in the cytosol. Succinyl-CoA:citramalate CoA-transferase, no gene assigned.